Peptide metabolism in Kytococcus sedentarius DSM 20547
Subsystem of AGORA2 Kytococcus sedentarius DSM 20547, a genome-scale metabolic model of Kytococcus sedentarius DSM 20547, version 2.01. It holds 18 reactions and 7 genes.
Reactions are grouped by the subsystem they have in other AGORA2 strains.

reaction | equation | compartment | EC | gene rule | PMID
ALAASP1c: Hydrolysis of L-alanyl-L-aspartate | L-alanyl-L-aspartate + H2O <-> L-alanine + L-aspartate | cytoplasm | 3.4.11.23 | g.1725.peg.774 or g.1725.peg.1038 or g.1725.peg.132 or g.1725.peg.1588 or g.1725.peg.2170 or g.1725.peg.1971 or g.1725.peg.110 or g.1725.peg.110 | -
ALAGLN1c: Hydrolysis of L-alanyl-L-glutamine | L-alanyl-L-glutamine + H2O <-> L-alanine + L-glutamine | cytoplasm | 3.4.11.23 | g.1725.peg.774 or g.1725.peg.1038 or g.1725.peg.132 or g.1725.peg.1588 or g.1725.peg.2170 or g.1725.peg.1971 or g.1725.peg.110 or g.1725.peg.110 | -
ALAGLU1c: Hydrolysis of L-alanyl-L-glutamate | L-alanyl-L-glutamate + H2O <-> L-alanine + L-glutamate | cytoplasm | 3.4.11.23 | g.1725.peg.774 or g.1725.peg.1038 or g.1725.peg.132 or g.1725.peg.1588 or g.1725.peg.2170 or g.1725.peg.1971 or g.1725.peg.110 or g.1725.peg.110 | -
ALAGLY1c: Hydrolysis of L-alanylglycine | L-alanylglycine + H2O <-> L-alanine + Glycine | cytoplasm | 3.4.11.23 | g.1725.peg.1038 or g.1725.peg.774 or g.1725.peg.132 or g.1725.peg.2170 or g.1725.peg.1588 or g.1725.peg.1971 or g.1725.peg.110 or g.1725.peg.110 | -
ALAHIS1c: Hydrolysis of L-alanyl-L-histidine | L-alanyl-L-histidine + H2O <-> L-alanine + L-histidine | cytoplasm | 3.4.11.23 | g.1725.peg.774 or g.1725.peg.1038 or g.1725.peg.132 or g.1725.peg.1971 or g.1725.peg.2170 or g.1725.peg.1588 or g.1725.peg.110 or g.1725.peg.110 | -
ALALEU1c: Hydrolysis of L-alanyl-L-leucine | L-alanyl-L-leucine + H2O <-> L-alanine + L-leucine | cytoplasm | 3.4.11.23 | g.1725.peg.1038 or g.1725.peg.774 or g.1725.peg.132 or g.1725.peg.1971 or g.1725.peg.1588 or g.1725.peg.2170 or g.1725.peg.110 or g.1725.peg.110 | -
ALATHR1c: Hydrolysis of L-alanyl-L-threonine | L-alanyl-L-threonine + H2O <-> L-alanine + L-threonine | cytoplasm | 3.4.11.23 | g.1725.peg.1038 or g.1725.peg.774 or g.1725.peg.132 or g.1725.peg.2170 or g.1725.peg.1588 or g.1725.peg.1971 or g.1725.peg.110 or g.1725.peg.110 | -
METALA1c: Hydrolysis of L-methionyl-L-alanine | H2O + L-methionyl-L-alanine <-> L-alanine + L-methionine | cytoplasm | 3.4.11.23 | g.1725.peg.1038 or g.1725.peg.774 or g.1725.peg.132 or g.1725.peg.1971 or g.1725.peg.2170 or g.1725.peg.1588 or g.1725.peg.110 or g.1725.peg.110 | -
GLYMET1c: Hydrolysis of Glycyl-L-methionine | Glycyl-L-methionine + H2O <-> Glycine + L-methionine | cytoplasm | 3.4.11.23 | g.1725.peg.774 or g.1725.peg.1038 or g.1725.peg.132 or g.1725.peg.1588 or g.1725.peg.2170 or g.1725.peg.1971 or g.1725.peg.110 or g.1725.peg.110 | -
GLYASN1c: Hydrolysis of Glycyl-L-asparagine | Glycyl-L-asparagine + H2O <-> L-asparagine + Glycine | cytoplasm | 3.4.11.23 | g.1725.peg.1038 or g.1725.peg.774 or g.1725.peg.132 or g.1725.peg.1971 or g.1725.peg.1588 or g.1725.peg.2170 or g.1725.peg.110 or g.1725.peg.110 | -
GLYASP1c: Hydrolysis of Glycyl-L-aspartate | Glycyl-L-aspartate + H2O <-> L-aspartate + Glycine | cytoplasm | 3.4.11.23 | g.1725.peg.774 or g.1725.peg.1038 or g.1725.peg.132 or g.1725.peg.1971 or g.1725.peg.1588 or g.1725.peg.2170 or g.1725.peg.110 or g.1725.peg.110 | -
GLYGLN1c: Hydrolysis of Glycyl-L-glutamine | Glycyl-L-glutamine + H2O <-> L-glutamine + Glycine | cytoplasm | 3.4.11.23 | g.1725.peg.774 or g.1725.peg.1038 or g.1725.peg.132 or g.1725.peg.1971 or g.1725.peg.1588 or g.1725.peg.2170 or g.1725.peg.110 or g.1725.peg.110 | -
GLYGLU1c: Hydrolysis of Glycyl-L-glutamate | Glycyl-L-glutamate + H2O <-> L-glutamate + Glycine | cytoplasm | 3.4.11.23 | g.1725.peg.774 or g.1725.peg.1038 or g.1725.peg.132 or g.1725.peg.2170 or g.1725.peg.1588 or g.1725.peg.1971 or g.1725.peg.110 or g.1725.peg.110 | -
GLYLEUHYDROc: Hydrolysis of Glycylleucine | Glycylleucine + H2O <-> Glycine + L-leucine | cytoplasm | 3.4.11.2 | g.1725.peg.1038 or g.1725.peg.774 or g.1725.peg.132 or g.1725.peg.1588 or g.1725.peg.2170 or g.1725.peg.1971 or g.1725.peg.110 or g.1725.peg.110 | -
GLYPHEHYc: Hydrolysis of Glycylphenylalanine | Glycylphenylalanine + H2O <-> Glycine + L-phenylalanine | cytoplasm | 3.4.11.2 | g.1725.peg.774 or g.1725.peg.1038 or g.1725.peg.132 or g.1725.peg.2170 or g.1725.peg.1588 or g.1725.peg.1971 or g.1725.peg.110 or g.1725.peg.110 | -
GLYPROPRO1c: Hydrolysis of Prolylglycine | Glycylproline + H2O <-> Glycine + L-proline | cytoplasm | 3.4.13.18 | g.1725.peg.1038 or g.1725.peg.774 or g.1725.peg.132 or g.1725.peg.2170 or g.1725.peg.1588 or g.1725.peg.1971 or g.1725.peg.110 or g.1725.peg.110 | -
GLYTYR1c: Hydrolysis of Glycyl-L-tyrosine | Glycyl-L-tyrosine + H2O <-> Glycine + L-tyrosine | cytoplasm | 3.4.11.23 | g.1725.peg.774 or g.1725.peg.1038 or g.1725.peg.132 or g.1725.peg.2170 or g.1725.peg.1588 or g.1725.peg.1971 or g.1725.peg.110 or g.1725.peg.110 | -
AMPTASEGC: Gly-Cys aminopeptidase | Gly-Cys + H2O -> L-cysteine + Glycine | cytoplasm | - | g.1725.peg.774 or g.1725.peg.1038 or g.1725.peg.132 or g.1725.peg.1588 or g.1725.peg.2170 or g.1725.peg.1971 or g.1725.peg.110 or g.1725.peg.110 | -

Genes: g.1725.peg.774, g.1725.peg.1038, g.1725.peg.132, g.1725.peg.1588, g.1725.peg.2170, g.1725.peg.1971, g.1725.peg.110